Miscellaneous in Homo sapiens
Subsystem of blankName (saracardoso/Metabolic_Models), a genome-scale metabolic model of Homo sapiens. It holds 53 reactions and 68 genes.

- CO2 + H2O => carbonate in the extracellular. MAR05407 (EC 4.2.1.1), encoded by CA12 or CA2 or CA9 or CA14 or CA6 or CA1 or NAE1 or CA3 or CA4 or CA7 or CA5B or CA5A or CA8 or CA13. PMID 10938543, 11493685, 12713833, 12747791, 14640555, 17259996, 17504134, 17826101, 7011879, 7672338. Closed in the default model.
- carbonate => H+ + HCO3- in the extracellular. MAR05409, no gene assigned. Closed in the default model.
- CO2 + H2O => H+ + HCO3- in the cytosol. MAR03955 (EC 4.2.1.1), encoded by CA12 or CA2 or CA9 or CA14 or CA6 or CA1 or NAE1 or CA3 or CA4 or CA7 or CA5B or CA5A or CA8 or CA13.
- H+ + HCO3- => carbonate in the cytosol. MAR08749, no gene assigned. Closed in the default model.
- 2 H2O2 => 2 H2O + O2 in the peroxisome. MAR03984 (EC 1.11.1.6), encoded by CAT or ABTB2. PMID 12054464, 1657986.
- H2O2 + methanol => formaldehyde + 2 H2O in the cytosol. MAR04201 (EC 1.11.1.6, 1.11.1.7), encoded by PRDX6 or EPX or CAT or PXDN or PXDNL or LPO. PMID 12054464. Closed in the default model.
- methanol + NAD+ => formaldehyde + H+ + NADH in the cytosol. MAR04202 (EC 1.1.1.244), encoded by ADHFE1 or ADH6 or PTGR3 or ADH1A or ADH7 or ADH1B or ADH5 or ADH4 or ADH1C. Closed in the default model.
- NH4+ => H+ + NH3 in the cytosol. MAR05127, no gene assigned. Closed in the default model.
- NH4+ => H+ + NH3 in the extracellular. MAR05128, no gene assigned. Closed in the default model.
- H2O + triphosphate => H+ + Pi + PPi in the cytosol. MAR05363 (EC 3.6.1.25), no gene assigned. PMID 11278456.
- CO2 + H2O => carbonate in the cytosol. MAR05406 (EC 4.2.1.1), encoded by CA12 or CA2 or CA9 or CA14 or CA6 or CA1 or NAE1 or CA3 or CA4 or CA7 or CA5B or CA5A or CA8 or CA13. PMID 10938543, 11493685, 12713833, 12747791, 14640555, 17259996, 17504134, 17826101, 7011879, 7672338. Closed in the default model.
- H2O + PPi => H+ + 2 Pi in the nucleus. MAR07794, encoded by LHPP or PPA2 or PRUNE1 or PPA1.
- H2O + triphosphate => H+ + Pi + PPi in the mitochondria. MAR08617, no gene assigned.
- H+ + HCO3- <=> carbonate in the mitochondria. MAR08750, no gene assigned.
- CO2 + H2O <=> carbonate in the mitochondria. MAR08751 (EC 4.2.1.1), encoded by CA5B or CA5A.
- H2O2 + methanol => formaldehyde + 2 H2O in the lysosome. MAR08752 (EC 1.11.1.7, 1.11.1.8, 1.11.2.2), encoded by MPO or TPO or PRDX6 or EPX or LPO. Closed in the default model.
- H+ + NADPH + ubiquinone => NADP+ + ubiquinol in the cytosol. Thioredoxin (Ubiquinone 10) Reductase (NADPH) (EC 1.8.1.9), encoded by TXNRD1. PMID 12435734, 8577704, 8999974. Closed in the default model.
- H+ + NADH + ubiquinone => NAD+ + ubiquinol in the cytosol. Thioredoxin (Ubiquinone 10) Reductase (NADH) (EC 1.8.1.9), encoded by TXNRD1. PMID 12435734, 8577704, 8999974. Closed in the default model.
- 2 ferrocytochrome B5 + 2 H+ + O2 + palmitoyl-CoA => 2 ferricytochrome B5 + 2 H2O + palmitoleoyl-CoA in the cytosol. Steroyl Coenzyme A, Hydrogen-Donor:Oxygen Oxidoreductase Polyunsaturated Fatty Acid Biosynthesis (EC 1.14.19.1), encoded by SCD or SCD5. PMID 15907797, 17530838, 18286258. Closed in the default model.
- 2 ferrocytochrome B5 + 2 H+ + O2 + stearoyl-CoA => 2 ferricytochrome B5 + 2 H2O + oleoyl-CoA in the cytosol. Steroyl Coenzyme A, Hydrogen-Donor:Oxygen Oxidoreductase Polyunsaturated Fatty Acid Biosynthesis (EC 1.14.19.1), encoded by SCD or SCD5. PMID 15907797, 17530838, 18286258. Closed in the default model.
- 3 H2O + 6-[(1S,2R)-1,2-dihydroxy-3-triphosphooxypropyl]-7,8-dihydropterin => dihydroneopterin + 2 H+ + 3 Pi in the extracellular. 2-Amino-4-Hydroxy-6- (Erythro-1, 2, 3-Trihydroxypropyl) Dihydropteridine Triphosphate Phosphohydrolase (Alkaline Optimum) (EC 3.1.3.1), encoded by ALPL. PMID 1730777. Closed in the default model.
- H2O + NAD+ + 3,4-dihydroxymandelaldehyde => 2 H+ + NADH + 3,4-dihydroxymandelate in the mitochondria. 3, 4-Dihydroxymandelaldehyde:NAD+ Oxidoreductase Tyrosine Metabolism (EC 1.2.1.5), encoded by ALDH3B1 or ALDH3A1 or ALDH3B2 or ALDH1A3. PMID 10424772, 11958479, 3466164. Closed in the default model.
- H2O + NADP+ + 3,4-dihydroxymandelaldehyde => 2 H+ + NADPH + 3,4-dihydroxymandelate in the mitochondria. 3, 4-Dihydroxymandelaldehyde:NADP+ Oxidoreductase Tyrosine Metabolism (EC 1.2.1.5), encoded by ALDH3B1 or ALDH3A1 or ALDH3B2 or ALDH1A3. PMID 11790142, 12604221. Closed in the default model.
- H2O + NAD+ + 3-methoxy-4-hydroxyphenylacetaldehyde => 2 H+ + NADH + homovanillate in the mitochondria. 3-Methoxy-4-Hydroxyphenylacetaldehyde:NAD+ Oxidoreductase Tyrosine Metabolism (EC 1.2.1.5), encoded by ALDH3B1 or ALDH3A1 or ALDH3B2 or ALDH1A3. PMID 17379813, 18621017. Closed in the default model.
- H2O + NADP+ + 3-methoxy-4-hydroxyphenylacetaldehyde => 2 H+ + NADPH + homovanillate in the mitochondria. 3-Methoxy-4-Hydroxyphenylacetaldehyde:NADP+ Oxidoreductase Tyrosine Metabolism (EC 1.2.1.5), encoded by ALDH3B1 or ALDH3A1 or ALDH3B2 or ALDH1A3. PMID 1898068. Closed in the default model.
- H2O + NAD+ + 3-methoxy-4-hydroxyphenylglycolaldehyde => 2 H+ + NADH + vanillylmandelate in the mitochondria. 3-Methoxy-4-Hydroxyphenylglycolaldehyde:NAD+ Oxidoreductase Tyrosine Metabolism (EC 1.2.1.5), encoded by ALDH3B1 or ALDH3A1 or ALDH3B2 or ALDH1A3. PMID 17379813, 18621017. Closed in the default model.
- H2O + NADP+ + 3-methoxy-4-hydroxyphenylglycolaldehyde => 2 H+ + NADPH + vanillylmandelate in the mitochondria. 3-Methoxy-4-Hydroxyphenylglycolaldehyde:NADP+ Oxidoreductase Tyrosine Metabolism (EC 1.2.1.5), encoded by ALDH3B1 or ALDH3A1 or ALDH3B2 or ALDH1A3. PMID 17379813, 18621017. Closed in the default model.
- 4 H+ + uroporphyrinogen I <=> 4 CO2 + coproporphyrinogen I in the extracellular. Uroporphyrinogen I Carboxy-Lyase (EC 4.1.1.37), encoded by UROD. PMID 17360334.
- cholesterol + (2E)-hexadecenoyl-CoA => cholesterol-ester-palmn + CoA in the endoplasmic reticulum. Sterol O-Acyltransferase (EC 2.3.1.26), encoded by SOAT1 or SOAT2. PMID 2760547, 7822296, 9242919. Closed in the default model.
- sn-glycerol-3-phosphate + (2E)-hexadecenoyl-CoA => 1-acylglycerol-3P-palmn + CoA in the cytosol. Glycerol-3-Phosphate 1-O-Acyltransferase (EC 2.3.1.15), encoded by GPAT3 or GPAT4. PMID 12573444, 17170135, 17389595.
- H2O + GM1 => galactose + GM2 in the extracellular. D-Galactosyl-N-Acetyl-D-Galactosaminyl- (N-Acetylneuraminyl)-D- Galactosyl-D-Glucosylceramide Galactohydrolase (EC 3.2.1.23), encoded by GLB1. PMID 12133002, 4475632, 5810070.
- butyryl-CoA + ubiquinone => crotonyl-CoA + ubiquinol in the mitochondria. Acyl-CoA Oxidase (EC 1.3.3.6), encoded by ACOX3 or ACOX1. PMID 17603022, 1774065, 3597357, 6240978, 7876265. Closed in the default model.
- gamma-linolenoyl-CoA + 4 H+ + 2 malonyl-CoA + 2 NADPH + 2 O2 => 4 CO2 + 2 CoA + dihomo-gamma-linolenoyl-CoA + 2 H2O + 2 NADP+ in the endoplasmic reticulum. Long-Chain-Acyl Coenzyme A Dehydrogenase (EC 2.3.1.86), no gene assigned.
- H+ + H2O2 + thiocyanate => H2O + hypothiocyanite in the extracellular. Dihydrolipoyl Dehydrogenase (EC 1.8.1.4), encoded by LPO. PMID 11013238, 9665099. Closed in the default model.
- H2O + beta-casomorphin <=> isoleucine + beta-casomorphin (1-6) in the extracellular. RE0936E, encoded by ACE2. PMID 10969042, 11815627.
- H2O + neocasomorphin <=> isoleucine + neocasomorphin (1-5) in the extracellular. RE0937E (EC 3.1.6.2), encoded by ACE2. PMID 10969042, 11815627.
- H2O + apelin-13 <=> phenylalanine + apelin-(1-12) in the extracellular. RE0938E, encoded by ACE2. PMID 10969042, 11384769, 11815627.
- 3 H2O2 + 2 Cyanosulfurous Acid Anion => 6 H+ + 2 H2O + 2 sulfite + 2 Cyanate in the extracellular. Peroxidase (EC 1.11.1.7), encoded by LPO. PMID 11013238.
- H2O + 2,3-cyclic-UMP <=> H+ + 3-UMP in the extracellular. 2',3'-Cyclic-Nucleotide 3'-Phosphodiesterase (EC 3.1.4.37), encoded by CNP. PMID 12225906.
- 2 H2O + kinetensin => leucine + phenylalanine + kinetensin 1-7 in the extracellular. Chymase (EC 3.4.21.39), encoded by CMA1. PMID 1800960. Closed in the default model.
- H2O + kinetensin => leucine + kinetensin 1-8 in the extracellular. Carboxypeptidase A (EC 3.4.17.1), encoded by CPA1 or CPA2 or CPA5 or CPA6. PMID 1800960. Closed in the default model.
- H2O + neuromedin N => leucine + neuromedin N(1-4) in the extracellular. Carboxypeptidase A (EC 3.4.17.1), encoded by CPA1 or CPA2 or CPA5 or CPA6. PMID 1309362. Closed in the default model.
- H2O + N-acetyl-seryl-aspartyl-lysyl-proline <=> N-acetyl-seryl-aspartate + lysyl-proline in the extracellular. Peptidyl-Dipeptidase A (EC 3.4.15.1), encoded by ACE2 or ACE. PMID 11244003.
- chloride + H+ + H2O2 <=> H2O + hypochlorite in the extracellular. Peroxidase (EC 1.11.1.7), encoded by LPO. PMID 10753880.
- H+ + nitrite + hypochlorite <=> H2O + nitryl-chloride in the extracellular. Peroxidase (EC 1.11.1.7), encoded by LPO. PMID 9450756.
- H2O + gamma-CEHC-glucuronide <=> H+ + glucuronate + gamma-carboxyethyl-hydroxychroman in the extracellular. Beta-Glucuronidase (EC 3.2.1.31), encoded by KL. PMID 10191290.
- H2O + alpha-CEHC-glucuronide => H+ + glucuronate + 3-carboxy-alpha-chromanol in the extracellular. Beta-Glucuronidase (EC 3.2.1.31), encoded by KL. PMID 10191290, 10690708, 11087858, 11818531. Closed in the default model.
- PAPS + P-Cresol => PAP + P-Cresol Sulfate in the cytosol. P-Cresol Sulfate Formation from P-Cresol, encoded by SULT1A1. PMID 19667173, 22306194.
- H+ + OAA => CO2 + pyruvate in the cytosol. Oxaloacetate Decarboxylase, no gene assigned. Closed in the default model.
- de-Fuc form of PA6 (wo peptide linkage) [cytosol] => de-Fuc form of PA6 (wo peptide linkage) [lysosome]. Transport of De-Fuc Form of Pa6, Lysosomal, no gene assigned. Closed in the default model.
- dADP + H2O + oxidized thioredoxin => ADP + thioredoxin in the mitochondria. 2-Deoxyuridine 5-Diphosphate:Oxidized-Thioredoxin 2-Oxidoreductase (EC 1.17.4.1), encoded by (RRM2B and TXN2 and RRM1 and RRM2) or (RRM2B and TXN and RRM1 and RRM2). PMID 5553404, 5671058.
- NADP+ + thioredoxin => H+ + NADPH + oxidized thioredoxin in the mitochondria. NADPH:Oxidized-Thioredoxin Oxidoreductase (EC 1.8.1.9), encoded by TXNRD2 or TXNRD1. PMID 5553404, 5671058.
- dGDP + H2O + oxidized thioredoxin => GDP + thioredoxin in the mitochondria. 2-Deoxyuridine 5-Diphosphate:Oxidized-Thioredoxin 2-Oxidoreductase (EC 1.17.4.1), encoded by (RRM2B and TXN2 and RRM1 and RRM2) or (RRM2B and TXN and RRM1 and RRM2). PMID 5553404, 5671058.

Genes: CA12, CA2, CA9, CA14, CA6, CA1, NAE1, CA3, CA4, CA7, CA5B, CA5A, CA8, CA13, CAT, ABTB2, PRDX6, EPX, PXDN, PXDNL, LPO, ADHFE1, ADH6, PTGR3, ADH1A, ADH7, ADH1B, ADH5, ADH4, ADH1C, LHPP, PPA2, PRUNE1, PPA1, MPO, TPO, TXNRD1, SCD, SCD5, ALPL, ALDH3B1, ALDH3A1, ALDH3B2, ALDH1A3, UROD, SOAT1, SOAT2, GPAT3, GPAT4, GLB1, RRM2B, TXN2, RRM1, RRM2, TXN, TXNRD2, ACOX3, ACOX1, ACE2, CNP, CMA1, CPA1, CPA2, CPA5, CPA6, ACE, KL, SULT1A1